Pentose and glucuronate interconversions in an organism or community that the file does not name
Subsystem of Lu2021_Ylipolytica_MODEL2109130007 (rpazuki/Organisms-Of-Interest), a genome-scale metabolic model of an organism or community that the file does not name. It holds 11 reactions and 7 genes.

- D-glyceraldehyde + H+ + NADPH => glycerol + NADP(+) in the cytoplasm. alcohol dehydrogenase (glycerol, NADP) (EC 1.1.1.-, 1.1.1.21), encoded by YOR120W or YOR120W or YHR104W or YOR120W or YHR104W or YOR120W or YOR120W. PMID 12210903. KEGG R01041; MetaNetX MNXR95711.
- 2-methylbutanal + H+ + NADPH => 2-methylbutanol + NADP(+) in the cytoplasm. aldehyde dehydrogenase (2-methylbutanol, NADP) (EC 1.1.1.-, 1.1.1.2), encoded by YOR120W or YOR120W or YOR120W or YOR120W or YOR120W. PMID 12210903, 12423374. MetaNetX MNXR95717.
- H+ + L-arabinose + NADPH => L-arabinitol + NADP(+) in the cytoplasm. arabinose reductase (EC 1.1.1.-, 1.1.1.21), encoded by YHR104W or YHR104W. KEGG R01759; MetaNetX MNXR107158.
- D-glucitol + NAD => D-fructose + H+ + NADH in the cytoplasm. D-sorbitol dehydrogenase (D-fructose producing) (EC 1.1.1.14), encoded by YJR159W. KEGG R00875; MetaNetX MNXR104283.
- H+ + methylglyoxal + NADPH => (S)-lactaldehyde + NADP(+) in the cytoplasm. L-lactaldehyde:NADP+ 1-oxidoreductase (EC 1.1.1.-, 1.1.1.21, 1.1.1.265, 1.1.1.283), encoded by YGL039W or YHR104W or YGL039W or YGL039W or YHR104W or YGL039W or YGL039W or YGL039W. PMID 12722185. KEGG R02260; MetaNetX MNXR101010.
- L-glucitol + NAD => H+ + L-sorbose + NADH in the cytoplasm. L-sorbitol dehydrogenase (L-sorbose-producing) (EC 1.1.1.14), encoded by YJR159W. MetaNetX MNXR104284.
- D-ribulose 5-phosphate <=> D-xylulose 5-phosphate in the cytoplasm. ribulose 5-phosphate 3-epimerase (EC 5.1.3.1), encoded by YJL121C. PMID 9032985. KEGG R01529; MetaNetX MNXR104083.
- D-glucose 1-phosphate + H+ + UTP <=> diphosphate + UDP-D-glucose in the cytoplasm. UTP-glucose-1-phosphate uridylyltransferase (EC 2.7.7.9), encoded by YKL035W. PMID 7588797. KEGG R00289; MetaNetX MNXR100022.
- D-xylose + H+ + NADPH => NADP(+) + xylitol in the cytoplasm. xylose reductase (EC 1.1.1.-, 1.1.1.21), encoded by YHR104W or YHR104W. KEGG R01431; MetaNetX MNXR105261.
- NAD + xylitol => D-xylulose + H+ + NADH in the cytoplasm. xylitol dehydrogenase (D-xyulose-forming) (EC 1.1.1.9), encoded by YJR159W. KEGG R01896; MetaNetX MNXR105262.
- ATP + D-xylulose => ADP + D-xylulose 5-phosphate + H+ in the cytoplasm. xylulokinase (EC 2.7.1.17), encoded by YGR194C. KEGG R01639; MetaNetX MNXR105255.